Organism: Methylobacterium populi BJ001
Category: Metabolite Pathway / Metabolic
Propagated by homology from SMP0000845

Description:
D-allose can be used as source of carbon for E.coli. D-allose is imported into E.coli by D-allose ABC transporter without phosphorylation. Allose-6-phosphate isomerase and allulose-6-phosphate 3-epimerase catalyze the remaining reactions resulting in D-allulose 6 phosphate and Beta-D-fructofuranose 6-phosphate respectively. Once Beta D fructofuranose 6-phosphate is synthesized, it can be used in the glycolysis and pyruvatedehydrogenase pathway.

Pathway: D-Allulose Degradation (SMP0403407)